# C5-Branched dibasic acid metabolism - Azotobacter vinelandii CA6
KEGG pathway avd00660
Organism: Azotobacter vinelandii CA6 (Prokaryotes > Bacteria > other Gammaproteobacteria > Azotobacter)
Derived from the reference map by orthology, which does not show that the pathway is active here.
Class: Metabolism > Carbohydrate metabolism

Isoleucine biosynthesis, pyruvate => 2-oxobutanoate (module M00535, partly present):
1. Pyruvate => (R)-2-Methylmalate. Reaction R07399. No gene is listed for this step.
2. (R)-2-Methylmalate <=> 2-Methylmaleate. (R)-2-Methylmalate <=> 2-Methylmaleate + H2O (R03896, EC 4.2.1.35). Catalysed by 3-isopropylmalate/(R)-2-methylmalate dehydratase large subunit: leuC2 (AvCA6_09810), leuC (AvCA6_34280); 3-isopropylmalate/(R)-2-methylmalate dehydratase small subunit: leuD2 (AvCA6_09800), leuD (AvCA6_34270).
3. 2-Methylmaleate <=> D-erythro-3-Methylmalate. 2-Methylmaleate + H2O <=> D-erythro-3-Methylmalate (R03898, EC 4.2.1.35). Catalysed by 3-isopropylmalate/(R)-2-methylmalate dehydratase large subunit: leuC2, leuC; 3-isopropylmalate/(R)-2-methylmalate dehydratase small subunit: leuD2, leuD.
4. D-erythro-3-Methylmalate <=> 2-Oxobutanoate. 2-Oxobutanoate + CO2 + NADH + H+ <=> D-erythro-3-Methylmalate + NAD+ (R00994, EC 1.1.1.85). Catalysed by 3-isopropylmalate dehydrogenase: leuB (AvCA6_34260).

Further reactions:
Pyruvate => Parapyruvate. Parapyruvate <=> 2 Pyruvate (R00008, EC 4.1.3.17). Catalysed by 4-hydroxy-4-methyl-2-oxoglutarate aldolase: AvCA6_31280.
Pyruvate => (S)-2-Acetolactate. (S)-2-Acetolactate + CO2 <=> 2 Pyruvate (R00226, EC 2.2.1.6). Catalysed by acetolactate synthase I/II/III large subunit: ilvI (AvCA6_42520); acetolactate synthase I/III small subunit: ilvH (AvCA6_42510).
Itaconate <=> Itaconyl-CoA. ATP + Itaconate + CoA <=> ADP + Orthophosphate + Itaconyl-CoA (R02404, EC 6.2.1.5). Catalysed by succinyl-CoA synthetase alpha subunit: sucC (AvCA6_29730); succinyl-CoA synthetase beta subunit: AvCA6_29740.
(3S)-Citramalyl-CoA <=> Pyruvate. (3S)-Citramalyl-CoA <=> Acetyl-CoA + Pyruvate (R00237, EC 4.1.3.25). Catalysed by (S)-citramalyl-CoA lyase: AvCA6_34570.
